Lipids in an organism or community that the file does not name
Subsystem of test_model (AzizBenA/iABA974_SoF1_GEM), a genome-scale metabolic model of an organism or community that the file does not name. It holds 11 reactions and 8 genes.
The model file names no subsystems; reactions are grouped by the subsystem or pathway that their identifiers have in BiGG, VMH, KEGG or MetaCyc, so a group may be only a fragment of its pathway.

1. Acetyl CoA C acyltransferase  decanoyl CoA, EC 2.3.1.16
   Acetyl-CoA + Decanoyl CoA <=> 3-Oxododecanoyl-CoA + Coenzyme A  (cytosol)
   Genes: AAFOLC_17060

2. Acetyl CoA C acyltransferase  dodecanoyl CoA
   Acetyl-CoA + Dodecanoyl CoA n C120CoA <=> 3-Oxotetradecanoyl-CoA + Coenzyme A  (cytosol)
   Genes: AAFOLC_17060

3. Acyl CoA dehydrogenase  2 methylbutnoyl CoA, EC 1.3.99.2
   2 2-Methylbutanoyl-CoA + O2 => 2 Trans-2-Methylbut-2-enoyl-CoA + 2 H2O  (cytosol)
   Genes: AAFOLC_10690

4. Acyl CoA dehydrogenase  decanoyl CoA, EC 1.3.99.3
   Decanoyl CoA + Nicotinamide adenine dinucleotide <=> Trans-Dec-2-enoyl-CoA + H+ + Nicotinamide adenine dinucleotide - reduced  (cytosol)
   Genes: AAFOLC_10690

5. Acyl CoA dehydrogenase  dodecanoyl CoA
   Dodecanoyl CoA n C120CoA + Nicotinamide adenine dinucleotide <=> H+ + Nicotinamide adenine dinucleotide - reduced + Trans Dodec 2 enoyl CoA  (cytosol)
   Genes: AAFOLC_10690

6. 3 hydroxyacyl CoA dehydratase  3 hydroxydodecanoyl CoA, EC 4.2.1.17, 4.2.1.74
   (S)-3-Hydroxydodecanoyl-CoA <=> H2O + Trans Dodec 2 enoyl CoA  (cytosol)
   Genes: AAFOLC_10700

7. Acyl-CoA dehydrogenase (hexadecanoyl-CoA)
   Nicotinamide adenine dinucleotide + Palmitoyl-CoA (n-C16:0CoA) <=> H+ + Trans-Hexadec-2-enoyl-CoA + Nicotinamide adenine dinucleotide - reduced  (cytosol)
   Genes: AAFOLC_10690

8. 3 hydroxyacyl CoA dehydrogenase  acetoacetyl CoA, EC 1.1.1.35
   Acetoacetyl-CoA + H+ + Nicotinamide adenine dinucleotide - reduced <=> S 3 Hydroxybutyryl CoA + Nicotinamide adenine dinucleotide  (cytosol)
   Genes: AAFOLC_04225 or AAFOLC_17065

9. 3 hydroxyacyl CoA dehydratase  3 hydroxybutanoyl CoA, EC 4.2.1.150, 4.2.1.17, 4.2.1.55
   S 3 Hydroxybutyryl CoA <=> Crotonoyl-CoA + H2O  (cytosol)
   Genes: AAFOLC_10700

10. 3 hydroxyacyl CoA dehydrogenase
   3-Hydroxy-2-methylpropanoate + Nicotinamide adenine dinucleotide => H+ + S Methylmalonate semialdehyde + Nicotinamide adenine dinucleotide - reduced  (cytosol)
   Genes: AAFOLC_17065

11. B-ketoacyl synthetase (n-C14:0), EC 2.3.1.41
   Acetyl-CoA + 17 H+ + 6 Malonyl CoA + 12 Nicotinamide adenine dinucleotide phosphate - reduced => 6 CO2 + 7 Coenzyme A + 5 H2O + 12 Nicotinamide adenine dinucleotide phosphate + Tetradecanoate (n-C14:0)  (cytosol)
   Genes: (AAFOLC_04940 and AAFOLC_07995) or (AAFOLC_02415 and AAFOLC_04940 and AAFOLC_07995)